One subsystem of KBase model GCF_000007125.1, a genome-scale metabolic model of Brucella melitensis bv. 1 str. 16M: 3 reactions and 3 genes.
The model file names no subsystems; reactions are grouped by the subsystem or pathway that their identifiers have in BiGG, VMH, KEGG or MetaCyc, so a group may be only a fragment of its pathway.

- Sedoheptulose 1,7-bisphosphate <=> Glycerone-phosphate + D-Erythrose4-phosphate in the cytosol. Sedoheptulose 1,7-bisphosphate D-glyceraldehyde-3-phosphate-lyase (EC 4.1.2.-, 4.1.2.13), encoded by fba [BME_RS12260]. KEGG R01829.
- D-fructose-6-phosphate + Glyceraldehyde3-phosphate <=> D-Xylulose5-phosphate + D-Erythrose4-phosphate in the cytosol. D-Fructose 6-phosphate:D-glyceraldehyde-3-phosphate glycolaldehyde transferase (EC 2.2.1.1), encoded by tkt [BME_RS01510]. KEGG R01067.
- Phosphate + D-fructose-6-phosphate => H2O + Acetylphosphate + D-Erythrose4-phosphate in the cytosol. D-fructose-6-phosphate D-erythrose-4-phosphate-lyase (adding phosphate; acetyl-phosphate-forming) (EC 4.1.2.22), encoded by BME_RS14505. KEGG R00761.

Subsystem: Carbon fixation in photosynthetic organisms